93061.132 (emmamglass/PATHGENN): Inositol phosphate metabolism
Organism: Staphylococcus aureus subsp. aureus NCTC 8325
3 reactions and 4 genes.
The model file names no subsystems; reactions are grouped by the subsystem or pathway that their identifiers have in BiGG, VMH, KEGG or MetaCyc, so a group may be only a fragment of its pathway.
The model names genes by KEGG entries, such as muh:HYN43_022425. These are probably homologs, not this organism's own genes.

- (+)-chiro-inositol + NAD <=> (2R,3R,4S,5S,6R)-2,3,4,5,6-pentahydroxycyclohexanone + NADH + H+ in the cytosol. D-Chiro-Inositol:Nad+ Oxidoreductase (EC 1.1.1.18, 1.1.1.369), encoded by muh:HYN43_022425 or pswu:SY83_02090.
- Inositol 1-phosphate + H2O => Phosphate + L-Inositol in the cytosol. 1D-myo-Inositol 1-phosphate phosphohydrolase (EC 3.1.3.25), encoded by sac:SACOL1116 or sav:SAV2311.
- Inositol 4-phosphate + H2O => Phosphate + L-Inositol in the cytosol. 1D-myo-Inositol 4-phosphate phosphohydrolase (EC 3.1.3.25), encoded by sac:SACOL1116 or sav:SAV2311.

Genes: muh:HYN43_022425, pswu:SY83_02090, sac:SACOL1116, sav:SAV2311